A KEGG organism pathway
Organism: Yersinia pestis 91001 (biovar Microtus) (Prokaryotes > Bacteria > Enterobacteria > Yersinia)
Derived from the reference map by orthology, which does not show that the pathway is active here.

[Interactions and regulation (reference wiring, genes placed by orthology)]
cheA activates cheY and cheB by phosphorylation.
cheB activates and inhibits tar1 group (tar1, atoS2, cheD1, cheD2, tar3, tap) and aer by demethylation.
aer activates the complex of cheW + cheA.
tar1 group activates the complex of cheW + cheA.
cheY acts indirectly on the complex of fliN2/fliN + fliM/fliM1 + fliG2/fliG1.
The complex of fliN2/fliN + fliM/fliM1 + fliG2/fliG1 acts indirectly on the complex of motA2/motA1 + motB2/motB1.
cheR activates and inhibits tar1 group and aer by methylation.
cheZ inhibits cheY by dephosphorylation.
fliN2/fliN inhibits cheY by dephosphorylation.
Maltose activates malE1.
malE1 activates tar3.
tar3 activates the complex of cheW + cheA.
D-Ribose activates rbsB7/rbsB9/rbsB10.
D-Galactose activates mglB.
Dipeptide activates dppA.
dppA activates tap.
tap activates the complex of cheW + cheA.
Serine activates cheD1/cheD2.
cheD1/cheD2 activates the complex of cheW + cheA.
L-Aspartate activates tar3.

[Genes]
tar1 (YP_0911): putative methyl-accepting chemotaxis transmembrane protein [K03406]
atoS2 (YP_2330): putative chemotactic transducer [K03406]
cheD1 (YP_1806): methyl-accepting chemotaxis protein [K05874]
cheD2 (YP_2855): putative methyl-accepting chemotaxis protein [K05874]
tar3 (YP_3973): methyl-accepting chemotaxis protein II [K05875]
tap (YP_1807): methyl-accepting chemotaxis protein IV, peptide sensor receptor [K05877]
aer (YP_1774): putative methyl-accepting chemotaxis protein [K03776]
malE1 (YP_3076): maltose-binding periplasmic protein precursor [K10108]
rbsB7 (YP_2316): sugar binding protein precursor [K10439]
rbsB9 (YP_3325): sugar-binding transport protein [K10439]
rbsB10 (YP_3482): putative sugar ABC transporter periplasmicbinding protein [K10439]
mglB (YP_1397): galactose-binding protein [K10540]
dppA (YP_3365): periplasmic dipeptide transport protein [K12368]
cheA (YP_1796): chemotaxis protein CheA [K03407; EC 2.7.13.3]
cheW (YP_1797): chemotaxis protein CheW [K03408]
cheY (YP_1810): chemotaxis protein CheY [K03413]
cheZ (YP_1811): chemotaxis protein CheZ [K03414]
cheB (YP_1809): protein-glutamate methylesterase [K03412; EC 3.1.1.61, 3.5.1.44]
cheR (YP_1808): protein glutamate methyltransferase [K00575; EC 2.1.1.80]
fliG2 (YP_3027): Flagellar motor switch protein [K02410]
fliG1 (YP_1563): flagellar motor switch protein FliG [K02410]
fliM (YP_3023): Flagellar motor switch protein [K02416]
fliM1 (YP_1569): flagellar motor switch protein FliM [K02416]
fliN2 (YP_3022): flagellar switch protein [K02417]
fliN (YP_1570): flagellar motor switch protein FliN [K02417]
motA2 (YP_3055): chemotaxis MotA protein [K02556]
motA1 (YP_1794): chemotaxis MotA protein [K02556]
motB2 (YP_3056): chemotaxis MotB protein [K02557]
motB1 (YP_1795): chemotaxis MotB protein [K02557]

This pathway is Bacterial chemotaxis - Yersinia pestis 91001 (biovar Microtus).
KEGG pathway ypm02030
Class: Cellular Processes > Cell motility
